# Nitrogen metabolism - Wolbachia endosymbiont of Spodoptera picta
KEGG pathway wes00910
Organism: Wolbachia endosymbiont of Spodoptera picta (Prokaryotes > Bacteria > Alphaproteobacteria > Wolbachia)
Projected from a reference pathway through KEGG orthologs, so not all of it need apply to this organism.
Class: Metabolism > Energy metabolism

The biological process of the nitrogen cycle is a complex interplay among different microorganisms catalyzing different reactions, where nitrogen is found in various oxidation states ranging from +5 in nitrate to -3 in ammonia. The core nitrogen cycle involves four reduction pathways and two oxidation pathways. Nitrogen fixation is the process of reducing atmospheric molecular nitrogen to ammonia, a biologically useful reduced form incorporated into amino acids and other vital compounds. The ability of fixing atmospheric nitrogen by the nitrogenase enzyme complex is present in restricted prokaryotes (diazotrophs). The other reduction pathways are assimilatory nitrate reduction and dissimilatory nitrate reduction both for conversion to ammonia, and denitrification. Denitrification is a respiration in which nitrate or nitrite is reduced as a terminal electron acceptor under low oxygen or anoxic conditions, producing gaseous nitrogen compounds (N2, NO and N2O) to the atmosphere. The two oxidation pathways are nitrification and anaerobic ammonium oxidation (anammox). Nitrification is the oxidation of ammonia (NH3) with oxygen into nitrite followed by the oxidation of nitrite into nitrate. The first step is performed by ammonia-oxidizing microorganisms (e.g., Nitrosomonas and Nitrosococcus) and the second step by nitrite-oxidizing microorganisms (e.g., Nitrobacter). Anammox is a biochemical process of oxidizing ammonium (NH4+) into dinitrogen gas (N2) using nitrite as an electron acceptor. It occurs in the anammoxosome, a membrane bound compartment inside the cytoplasm, of anammox bacteria (e.g., Planctomycetes).

## Reactions
Ammonia => L-Glutamine. ATP + L-Glutamate + Ammonia <=> ADP + Orthophosphate + L-Glutamine (R00253, EC 6.3.1.2). Catalysed by glutamine synthetase: JKF54_00565.
L-Glutamate <=> Ammonia. L-Glutamate + NAD+ + H2O <=> 2-Oxoglutarate + Ammonia + NADH + H+ (R00243, EC 1.4.1.2). Catalysed by glutamate dehydrogenase: JKF54_00110.
